Geraniol degradation in Mycobacterium canettii CIPT 140070010
Subsystem of Path2Models BMID000000142841, a genome-scale metabolic model of Mycobacterium canettii CIPT 140070010. It holds 7 reactions and 23 genes.
The model assigns no subsystems; reactions are grouped by the KEGG pathway of their KEGG reaction, so a group may be only a fragment of its pathway. Arrows are two-way because the pipeline did not curate directions.

1. 3-hydroxy-5-methylhex-4-enoyl-CoA hydro-lyase, EC 4.2.1.-, 4.2.1.17
   H2O + (2E)-5-methylhexa-2,4-dienoyl-CoA ⇌ 3-hydroxy-5-methylhex-4-enoyl-CoA  (intracellular)
   Genes: BN42_10266 or BN42_20180 or BN42_20374 or BN42_20424 or BN42_20426 or BN42_20640 or BN42_20691 or BN42_20789 or BN42_20918 or BN42_20919 or BN42_21000 or BN42_21001 or BN42_21395 or BN42_30228 or BN42_40438 or BN42_40653 or BN42_40816 or BN42_41044 or BN42_50034 or BN42_90007 or BN42_90045 or BN42_90296

2. 3-hydroxy-5-methylhex-4-enoyl-CoA:NAD+ oxidoreductase, EC 1.1.1.35
   H(+) + NADH(2-) + 5-methyl-3-oxo-4-hexenoyl-CoA ⇌ 3-hydroxy-5-methylhex-4-enoyl-CoA + NAD(+)  (intracellular)
   Genes: BN42_20640

3. R08087, EC 1.2.1.-
   H2O + (R)-(+)-citronellal + NAD(+) ⇌ H(+) + H(+) + NADH(2-) + citronellate  (intracellular)
   Genes: BN42_41274

4. R08096, EC 1.2.1.-
   H2O + (S)-(-)-citronellal + NAD(+) ⇌ H(+) + H(+) + NADH(2-) + citronellate  (intracellular)
   Genes: BN42_41274

5. alcohol dehydrogenase [NAD(P)+], EC 1.1.1.-
   (R)-(+)-citronellol + NAD(+) ⇌ H(+) + NADH(2-) + (R)-(+)-citronellal  (intracellular)
   Genes: BN42_41274

6. R08084, EC 1.1.1.183
   H(+) + (R)-(+)-citronellal + NADPH ⇌ NADP(+) + (R)-(+)-citronellol  (intracellular)
   Genes: BN42_41274

7. alcohol dehydrogenase [NAD(P)+], EC 1.1.1.-
   H(+) + NADH(2-) + (S)-(-)-citronellal ⇌ NAD(+) + (S)-(-)-citronellol  (intracellular)
   Genes: BN42_41274